One subsystem of Path2Models BMID000000141800, a genome-scale metabolic model of Rhodopirellula baltica (strain SH1): 20 reactions and 11 genes.
The model assigns no subsystems; reactions are grouped by the KEGG pathway of their KEGG reaction, so a group may be only a fragment of its pathway. Arrows are two-way because the pipeline did not curate directions.

1. (S)-3-Hydroxybutanoyl-CoA hydro-lyase, EC 4.2.1.-, 4.2.1.116, 4.2.1.17, 4.2.1.55
   H2O + crotonoyl-CoA(4-) <=> (S)-3-hydroxybutanoyl-CoA(4-)  (intracellular)
   Genes: RB1092
   KEGG R03026

2. (S)-3-Hydroxybutanoyl-CoA:NAD+ oxidoreductase, EC 1.1.1.157, 1.1.1.211, 1.1.1.35
   H(+) + NADH(2-) + acetoacetyl-CoA(4-) <=> (S)-3-hydroxybutanoyl-CoA(4-) + NAD(+)  (intracellular)
   Genes: RB1092
   KEGG R01975

3. (S)-3-Hydroxybutanoyl-CoA 3-epimerase, EC 5.1.2.3
   (R)-3-hydroxybutanoyl-CoA(4-) <=> (S)-3-hydroxybutanoyl-CoA(4-)  (intracellular)
   Genes: RB1092
   KEGG R03276

4. (S)-hydroxyhexanoyl-CoA:NAD+ oxidoreductase, EC 1.1.1.211, 1.1.1.35
   H(+) + NADH(2-) + 3-oxohexanoyl-CoA <=> (S)-3-hydroxyhexanoyl-CoA + NAD(+)  (intracellular)
   Genes: RB1092
   KEGG R04748

5. (S)-Hydroxyhexanoyl-CoA hydro-lyase, EC 4.2.1.-, 4.2.1.17, 4.2.1.74
   H2O + trans-hex-2-enoyl-CoA <=> (S)-3-hydroxyhexanoyl-CoA  (intracellular)
   Genes: RB1092
   KEGG R04749

6. (S)-hydroxyoctanoyl-CoA:NAD+ oxidoreductase, EC 1.1.1.211, 1.1.1.35
   H(+) + NADH(2-) + 3-oxooctanoyl-CoA <=> (S)-3-hydroxyoctanoyl-CoA + NAD(+)  (intracellular)
   Genes: RB1092
   KEGG R04745

7. (S)-Hydroxyoctanoyl-CoA hydro-lyase, EC 4.2.1.17, 4.2.1.74
   H2O + trans-oct-2-enoyl-CoA <=> (S)-3-hydroxyoctanoyl-CoA  (intracellular)
   Genes: RB1092
   KEGG R04746

8. (S)-hydroxydecanoyl-CoA:NAD+ oxidoreductase, EC 1.1.1.211, 1.1.1.35
   H(+) + NADH(2-) + 3-oxodecanoyl-CoA <=> (S)-3-hydroxydecanoyl-CoA + NAD(+)  (intracellular)
   Genes: RB1092
   KEGG R04743

9. (S)-Hydroxydecanoyl-CoA hydro-lyase, EC 4.2.1.17, 4.2.1.74
   H2O + trans-dec-2-enoyl-CoA <=> (S)-3-hydroxydecanoyl-CoA  (intracellular)
   Genes: RB1092
   KEGG R04744

10. (S)-3-hydroxydodecanoyl-CoA:NAD+ oxidoreductase, EC 1.1.1.211, 1.1.1.35
   H(+) + NADH(2-) + 3-oxolauroyl-CoA <=> (S)-3-hydroxylauroyl-CoA + NAD(+)  (intracellular)
   Genes: RB1092
   KEGG R04741

11. (S)-3-Hydroxydodecanoyl-CoA hydro-lyase, EC 4.2.1.17, 4.2.1.74
   H2O + trans-dodec-2-enoyl-CoA(4-) <=> (S)-3-hydroxylauroyl-CoA  (intracellular)
   Genes: RB1092
   KEGG R04170

12. primary_alcohol:NAD+ oxidoreductase, EC 1.1.1.1, 1.1.1.71
   H(+) + NADH(2-) + aldehyde <=> NAD(+) + a primary alcohol  (intracellular)
   Genes: RB10805 or RB13260 or RB4131 or RB5320 or RB5856
   KEGG R00623, R07326

13. (S)-3-Hydroxytetradecanoyl-CoA:NAD+ oxidoreductase, EC 1.1.1.211, 1.1.1.35
   H(+) + NADH(2-) + 3-oxotetradecanoyl-CoA <=> (S)-3-hydroxytetradecanoyl-CoA + NAD(+)  (intracellular)
   Genes: RB1092
   KEGG R04739

14. (S)-3-Hydroxytetradecanoyl-CoA hydro-lyase, EC 4.2.1.17, 4.2.1.74
   H2O + trans-tetradec-2-enoyl-CoA <=> (S)-3-hydroxytetradecanoyl-CoA  (intracellular)
   Genes: RB1092
   KEGG R04740

15. Aldehyde:NAD+ oxidoreductase, EC 1.2.1.3, 1.2.1.5
   H2O + aldehyde + NAD(+) <=> 2 H(+) + NADH(2-) + fatty acid anion  (intracellular)
   Genes: RB10172 or RB11945 or RB683
   KEGG R00538, R00631

16. (S)-3-Hydroxyhexadecanoyl-CoA:NAD+ oxidoreductase, EC 1.1.1.211, 1.1.1.35
   H(+) + NADH(2-) + 3-oxopalmitoyl-CoA(4-) <=> NAD(+) + (S)-3-hydroxypalmitoyl-CoA  (intracellular)
   Genes: RB1092
   KEGG R04737

17. (S)-3-Hydroxyhexadecanoyl-CoA hydro-lyase, EC 4.2.1.17, 4.2.1.74
   H2O + (E)-hexadec-2-enoyl-CoA <=> (S)-3-hydroxypalmitoyl-CoA  (intracellular)
   Genes: RB1092
   KEGG R04738

18. Long-chain-fatty-acid:[acyl-carrier-protein] ligase (AMP-forming), EC 6.2.1.20
   ATP + oleate + holo-[acyl-carrier protein] <=> diphosphate(3-) + AMP + acyl-[acyl-carrier protein]  (intracellular)
   Genes: RB6533
   KEGG R01406

19. Palmitate:CoA ligase (AMP-forming), EC 6.2.1.12, 6.2.1.3
   diphosphate(3-) + AMP + palmitoyl-CoA <=> palmitate + CoA + ATP  (intracellular)
   Genes: RB8524
   KEGG R01280

20. cis,cis-3,6-Dodecadienoyl-CoA delta3-cis-delta2-trans-isomerase, EC 5.3.3.8
   trans,cis-Lauro-2,6-dienoyl-CoA <=> cis,cis-3,6-Dodecadienoyl-CoA  (intracellular)
   Genes: RB1092
   KEGG R04756

Genes: RB1092, RB6533, RB10805, RB13260, RB4131, RB5320, RB5856, RB10172, RB11945, RB683, RB8524

Subsystem: Fatty acid degradation